Organism: Saccharomyces cerevisiae
Category: Metabolite Pathway / Metabolic

Description:
The biosynthesis of cardiolipin (CL) begins in the endoplasmic reticulum. Glycerone phosphate interacts with an NADPH resulting in the release of NADP and glycerol 3-phosphate. Glycerol 3-phosphate reacts with glycerol-3-phosphate O-acyltransferase resulting in the release of 1-acyl-sn-glycerol 3-phosphate (lysophosphatidic acid or LysoPA). The resulting compound reacts with an acyl-CoA via lysophosphatidate acyltransferase, resulting in the release of a phosphatidic acid (PA or 1,2-diacyl-sn-glycerol 3-phosphate). Phosphatidic acid is transported to the mitochondrial outer membrane. Once in, it gets transported into the mitochondrial inner membrane. The phosphatidic acid reacts with cytidine triphosphate through a phosphatidate cytidyltransferase resulting in the release of a CDP-diacylglycerol (CDP-DG). The resulting compound reacts with a glycerol 3-phosphate through a CDP-diacylglycerol-glycerol-3-phosphate 3-phosphatidyltransferase resulting in the release of cytidine monophosphate and phosphatidylglycerophosphate (PGP). PGP reacts with phosphatidylglycerophosphatase GEP4 resulting in the release of phosphatidylglycerol (PG). PG reacts with a CDP-DG through a cardiolipin synthase resulting in the release of CL and cytidine monophosphate. Cardiolipin remodelling begins with the removal of an acyl chain to form 1-monolysocardiolipin (1-MLCL) via the lipase Cld1p. This is followed by the enzyme Taz1p transferring an acyl chain from a phospholipid (e.g. phosphatidylcholine) to reform cardiolipin.

Reactions:
1. Hydrogen Ion + Glycerone phosphate + NADPH => NADP + Glycerol 3-phosphate
2. (2E)-Hexadecenoyl-CoA + Glycerol 3-phosphate => Coenzyme A + 1-palmitoylglycerol 3-phosphate; catalyst: Glycerol-3-phosphate O-acyltransferase (GPT2, SCT1)
3. Palmityl-CoA + 1-palmitoylglycerol 3-phosphate => Coenzyme A + PA(14:1(11Z)/15:1(11Z)); catalyst: oleoyl-CoA: lysophosphatidate acyltransferase (LOA1, ALE1, TGL4, SLC1, TGL5)
4. Transport: PA(14:1(11Z)/15:1(11Z)) [Mitochondrial Outer Membrane] => PA(14:1(11Z)/15:1(11Z)) [Inner Membrane]; transporter: Ups1/Mdm35p heterodimer (UPS1, MDM35)
5. Transport: PA(14:1(11Z)/15:1(11Z)) [Endoplasmic Reticulum] => PA(14:1(11Z)/15:1(11Z)) [Mitochondrial Outer Membrane]; transporter: ERMES COMPLEX (MMM1, MDM12, MDM10, MDM34)
6. PA(14:1(11Z)/15:1(11Z)) + Cytidine triphosphate + Hydrogen Ion => CDP-DG(14:1(11Z)/15:1(11Z)) + Pyrophosphate; catalyst: Phosphatidate cytidylyltransferase (CDS1, TAM41); EC 2.7.7.41
7. CDP-DG(14:1(11Z)/15:1(11Z)) + Glycerol 3-phosphate => Cytidine monophosphate + PGP(16:0/16:0) + Hydrogen Ion; catalyst: CDP-diacylglycerol--glycerol-3-phosphate 3-phosphatidyltransferase (PGS1); EC 2.7.8.5
8. Water + PGP(16:0/16:0) => PG(16:0/16:0) + Phosphate; catalyst: Phosphatidylglycerophosphatase GEP4, mitochondrial (GEP4); EC 3.1.3.27
9. PG(16:0/16:0) + CDP-DG(15:1(11Z)/24:1(11Z)) => Cytidine monophosphate + Hydrogen Ion + CL(14:1(11Z)/15:1(11Z)/15:1(11Z)/24:1(11Z)); catalyst: Cardiolipin synthase (CMP-forming) (CRD1); EC 2.7.8.41
10. CL(14:1(11Z)/15:1(11Z)/15:1(11Z)/24:1(11Z)) => CL(14:1(11Z)/15:1(11Z)/15:1(11Z)/24:1(11Z)) (the change is not specified)
11. CL(14:1(11Z)/15:1(11Z)/15:1(11Z)/24:1(11Z)) => 1-MLCL(0:0/16:0/16:0/16:0); catalyst: lipase Cldp1 (CENPK1137D_3078)
12. 1-MLCL(0:0/16:0/16:0/16:0) => 2-MLCL(16:0/16:0/16:0/0:0)
13. 2-MLCL(16:0/16:0/16:0/0:0) => 2-MLCL(16:0/16:0/16:0/0:0) (the change is not specified)
14. 2-MLCL(16:0/16:0/16:0/0:0) => CL(14:1(11Z)/15:1(11Z)/15:1(11Z)/24:1(11Z)); catalyst: transacylase Taz1p (CENPK1137D_1833)

Proteins:
Glycerol-3-phosphate O-acyltransferase 2 (GPT2, P36148); Glycerol-3-phosphate O-acyltransferase 1 (SCT1, P32784); acyl-CoA:lyso-phospholipid acyltransferase (ALE1, Q08548); Probable 1-acyl-sn-glycerol-3-phosphate acyltransferase (SLC1, P33333); Lipase 4 (TGL4, P36165); Lysophosphatidic acid:oleoyl-CoA acyltransferase 1 (LOA1, Q06508); Lipase 5 (TGL5, Q12043); CDP-diacylglycerol--glycerol-3-phosphate 3-phosphatidyltransferase (PGS1, P25578); Phosphatidate cytidylyltransferase, mitochondrial (TAM41, P53230); Phosphatidylglycerophosphatase GEP4, mitochondrial (GEP4, P38812); Protein UPS1, mitochondrial (UPS1, Q05776); Mitochondrial distribution and morphology protein 34 (MDM34, P53083); Phosphatidate cytidylyltransferase (CDS1, P38221); Mitochondrial distribution and morphology protein 35 (MDM35, O60200); Maintenance of mitochondrial morphology protein 1 (MMM1, P41800); Mitochondrial distribution and morphology protein 10 (MDM10, P18409); Mitochondrial distribution and morphology protein 12 (MDM12, Q92328); Cardiolipin synthase (CMP-forming) (CRD1, Q07560); lipase Cldp1 (CENPK1137D_3078, N1P9W4); transacylase Taz1p (CENPK1137D_1833, N1NWI7)

Metabolites:
(2E)-Hexadecenoyl-CoA; 1-MLCL(0:0/16:0/16:0/16:0); 1-palmitoylglycerol 3-phosphate; 2-MLCL(16:0/16:0/16:0/0:0); CDP-DG(14:1(11Z)/15:1(11Z)); CDP-DG(15:1(11Z)/24:1(11Z)); CL(14:1(11Z)/15:1(11Z)/15:1(11Z)/24:1(11Z)); Coenzyme A; Cytidine monophosphate; Cytidine triphosphate; Glycerol 3-phosphate; Glycerone phosphate; Hydrogen Ion; NADP; NADPH; PA(14:1(11Z)/15:1(11Z)); PG(16:0/16:0); PGP(16:0/16:0); Palmityl-CoA; Phosphate; Pyrophosphate; Water

References:
PMID 8196651, PMID 7961476, PMID 15210723, PMID 7476212, PMID 8789261, PMID 9169874, PMID 11544256, PMID 8196765, PMID 24374639, PMID 7608137, PMID 1332308, PMID 8972579, PMID 820316

Pathway: Cardiolipin Biosynthesis CL(14:1(11Z)/15:1(11Z)/15:1(11Z)/24:1(11Z)) (SMP0008948, PW009806)